One subsystem of Pseudomonas_aeruginosa_T63266_SEED_model (liaochen1988/Source_code_for_Pseudomonas_Metabolomics_Paper), a genome-scale metabolic model of Pseudomonas aeruginosa: 3 reactions and 8 genes.
The model file names no subsystems; reactions are grouped by the subsystem or pathway that their identifiers have in BiGG, VMH, KEGG or MetaCyc, so a group may be only a fragment of its pathway.

- NAD + trans-3-Chloro-2-propene-1-ol ⇌ NADH + H+ + 3-Chloroallyl aldehyde in the cytosol_0. trans-3-Chloro-2-propene-1-ol:NAD+ oxidoreductase (EC 1.1.1.1), encoded by fig|287.6635.peg.3117 or fig|287.6635.peg.2916 or fig|287.6635.peg.5727 or fig|287.6635.peg.3249 or fig|287.6635.peg.5976 or fig|287.6635.peg.4125.
- NAD + cis-3-Chloro-2-propene-1-ol ⇌ NADH + H+ + cis-3-Chloroallyl aldehyde in the cytosol_0. cis-3-Chloro-2-propene-1-ol:NAD+ oxidoreductase (EC 1.1.1.1), encoded by fig|287.6635.peg.2916 or fig|287.6635.peg.3117 or fig|287.6635.peg.4125 or fig|287.6635.peg.5976 or fig|287.6635.peg.3249 or fig|287.6635.peg.5727.
- H2O + Dichloromethane ⇌ Formaldehyde + 2 H+ + 2 Cl- in the cytosol_0. dichloromethane chloride lyase adding H2O chloride hydrolysing formaldehyde forming (EC 4.5.1.3), encoded by fig|287.6635.peg.5816 or fig|287.6635.peg.1271.

Subsystem: Chloroalkane and chloroalkene degradation